Nucleotides in an organism or community that the file does not name
Subsystem of iRBC283 (SysBioengLab/IIQ3823-Optimization-of-Metabolic-Networks), a genome-scale metabolic model of an organism or community that the file does not name. It holds 19 reactions and 65 genes.

- AMP C10H12N5O7P + ATP C10H12N5O13P3 ⇌ 2 ADP C10H12N5O10P2 in the cytosol. Adenylate kinase (EC 2.7.4.3), encoded by Ak1_AT1.
- ATP C10H12N5O13P3 → CAMP C10H11N5O6P + Diphosphate in the cytosol. Adenylate cyclase (EC 4.6.1.1), encoded by Adcy6_AT2 or Adcy6_AT1 or Adcy5_AT1 or Adcy4_AT1 or Adcy7_AT1 or Adcy2_AT1 or Adcy3_AT1 or Adcy1_AT1 or Adcy8_AT1 or Adcy9_AT1.
- CAMP C10H11N5O6P + H2O → AMP C10H12N5O7P + H+ in the cytosol. 3',5'-cyclic-nucleotide phosphodiesterase (EC 3.1.4.17, 3.1.4.53), encoded by Pde8a_AT5 or Pde8a_AT3 or Pde8a_AT2 or Pde7A_AT2 or Pde11A_AT1 or Pde8a_AT1 or Pde1C_AT1 or Pde4C_AT1 or Pde4B_AT1 or Pde2A_AT1 or Pde3A_AT1 or Pde3B_AT2 or Pde7A_AT1 or Pde8b_AT1 or Pde7B_AT1 or Pde4A_AT1 or Pde1A_AT2 or 10846 or Pde1B_AT1 or Pde4D_AT1 or Pde1A_AT1 or Pde8a_AT4 or Pde3B_AT1.
- AMP C10H12N5O7P + H+ + H2O → IMP C10H11N4O8P + Ammonium in the cytosol. Adenosine monophosphate deaminase (EC 3.5.4.17, 3.5.4.6), encoded by AmpD3_AT1.
- H2O + IMP C10H11N4O8P + NAD+ → H+ + NADH + Xanthosine 5'-phosphate in the cytosol. IMP dehydrogenase (EC 1.1.1.205), encoded by ImpDH1_AT1 or ImpDH2_AT1 or ImpDH1_AT2.
- ATP C10H12N5O13P3 + L-Glutamine + H2O + Xanthosine 5'-phosphate → AMP C10H12N5O7P + L-Glutamate + GMP C10H12N5O8P + 2 H+ + Diphosphate in the cytosol. GMP synthase (EC 6.3.5.2), encoded by Gmps_AT1.
- ATP C10H12N5O13P3 + GMP C10H12N5O8P ⇌ ADP C10H12N5O10P2 + GDP C10H12N5O11P2 in the cytosol. Guanylate kinase (GMP:ATP) (EC 2.7.4.8), encoded by Guk1_AT1.
- GMP C10H12N5O8P + 2 H+ + NADPH → IMP C10H11N4O8P + NADP+ + Ammonium in the cytosol. GMP reductase (EC 1.7.1.7), encoded by GmpR_AT1.
- GMP C10H12N5O8P + H2O → Guanosine + Phosphate in the cytosol. 5'-nucleotidase (GMP) (EC 3.1.3.5), encoded by Nt5C2_AT1.
- P1,P4-Bis(5'-adenosyl) tetraphosphate + H2O → AMP C10H12N5O7P + ATP C10H12N5O13P3 + 2 H+ in the cytosol. Ap4A hydrolase, asymmetrically (EC 3.6.1.17, 3.6.1.61), encoded by NudT2_AT2 or NudT2_AT1 or NudT2_AT3.
- ATP C10H12N5O13P3 + CMP C9H12N3O8P ⇌ ADP C10H12N5O10P2 + CDP C9H12N3O11P2 in the cytosol. Cytidylate kinase (CMP) (EC 2.7.4.14, 2.7.4.25), encoded by UmpK_AT1.
- ATP C10H12N5O13P3 + CDP C9H12N3O11P2 ⇌ ADP C10H12N5O10P2 + CTP C9H12N3O14P3 in the cytosol. Nucleoside-diphosphate kinase (ATP:CDP) (EC 2.7.4.6), encoded by NME7_AT2 or NME7_AT1 or NME3_AT1 or NME12_AT2 or NME6_AT1 or NME12_AT1.
- GTP C10H12N5O14P3 → 3',5'-Cyclic GMP + Diphosphate in the cytosol. Guanylate cyclase (EC 4.6.1.1, 4.6.1.2), encoded by Gucy2D_AT1 or Gucy1A2B3_AT1 or Gucy1A2B2_AT1 or Gucy1A3B2_AT1 or Gucy2F_AT1 or Npr2_AT1 or Gucy1A3B3_AT1 or Gucy2C_AT1 or Npr2_AT2 or Npr1_AT1.
- ATP C10H12N5O13P3 + GDP C10H12N5O11P2 ⇌ ADP C10H12N5O10P2 + GTP C10H12N5O14P3 in the cytosol. Nucleoside-diphosphate kinase (ATP:GDP) (EC 2.7.4.6), encoded by NME12_AT2 or NME12_AT1 or NME3_AT1 or NME7_AT2 or NME6_AT1 or NME7_AT1.
- AMP C10H12N5O7P + H2O → Adenosine + Phosphate in the cytosol. 5'-nucleotidase (AMP) (EC 3.1.3.5), encoded by Nt5C2_AT1.
- Adenosine + ATP C10H12N5O13P3 → ADP C10H12N5O10P2 + AMP C10H12N5O7P + H+ in the cytosol. Adenosine kinase (EC 2.7.1.20, 2.7.1.74), encoded by Adk_AT2 or Adk_AT1.
- Adenosine + Phosphate ⇌ Adenine + Alpha-D-Ribose 1-phosphate in the cytosol. Purine-nucleoside phosphorylase (Adenosine) (EC 2.4.2.1), encoded by Np_AT1.
- ATP C10H12N5O13P3 + UMP C9H11N2O9P ⇌ ADP C10H12N5O10P2 + UDP C9H11N2O12P2 in the cytosol. UMP kinase (EC 2.7.4.14, 2.7.4.22, 2.7.4.4), encoded by UmpK_AT1.
- ATP C10H12N5O13P3 + UDP C9H11N2O12P2 ⇌ ADP C10H12N5O10P2 + UTP C9H11N2O15P3 in the cytosol. Nucleoside-diphosphate kinase (ATP:UDP) (EC 2.7.4.6), encoded by NME3_AT1 or NME6_AT1 or NME7_AT2 or NME7_AT1 or NME12_AT2 or NME12_AT1.

Genes: Ak1_AT1, Adcy6_AT2, Adcy6_AT1, Adcy5_AT1, Adcy4_AT1, Adcy7_AT1, Adcy2_AT1, Adcy3_AT1, Adcy1_AT1, Adcy8_AT1, Adcy9_AT1, Adk_AT2, Adk_AT1, AmpD3_AT1, NudT2_AT2, NudT2_AT1, NudT2_AT3, UmpK_AT1, Guk1_AT1, GmpR_AT1, Gmps_AT1, Gucy2D_AT1, Gucy1A2B3_AT1, Gucy1A2B2_AT1, Gucy1A3B2_AT1, Gucy2F_AT1, Npr2_AT1, Gucy1A3B3_AT1, Gucy2C_AT1, Npr2_AT2, Npr1_AT1, ImpDH1_AT1, ImpDH2_AT1, ImpDH1_AT2, NME12_AT2, NME12_AT1, NME3_AT1, NME7_AT2, NME6_AT1, NME7_AT1, Nt5C2_AT1, Pde8a_AT5, Pde8a_AT3, Pde8a_AT2, Pde7A_AT2, Pde11A_AT1, Pde8a_AT1, Pde1C_AT1, Pde4C_AT1, Pde4B_AT1, Pde2A_AT1, Pde3A_AT1, Pde3B_AT2, Pde7A_AT1, Pde8b_AT1, Pde7B_AT1, Pde4A_AT1, Pde1A_AT2, 10846, Pde1B_AT1, Pde4D_AT1, Pde1A_AT1, Pde8a_AT4, Pde3B_AT1, Np_AT1